One subsystem of AGORA2 Salmonella enterica subsp enterica serovar Newport str Shandong 3, a genome-scale metabolic model of Salmonella enterica subsp enterica serovar Newport str Shandong 3, version 2.01: 4 reactions and 4 genes.

reaction | equation | compartment | EC | gene rule | PMID
NADH:hydroxylamine oxidoreductase | H2O + NAD+ + Ammonium <-> 2 H+ + Hydroxylamine + NADH | cytosol | - | G207_RS29630 or WP_000458785.1 | -
nitric oxide dioxygenase | NADH + 2 Nitric oxide + 2 O2 -> H+ + NAD+ + 2 Nitrate | cytosol | 1.14.12.17 | 1275977.3.3225_88.peg | -
nitric oxide dioxygenase | NADPH + 2 Nitric oxide + 2 O2 -> H+ + NADP+ + 2 Nitrate | cytosol | 1.14.12.17 | 1275977.3.3225_88.peg | -
Ureidoglycolate hydrolase | H2O + 2 H+ + (-)-Ureidoglycolate -> CO2 + glyoxylate + 2 Ammonium | cytosol | 3.5.3.19 | G207_RS40800 | -

Subsystem: Nitrogen metabolism